Transport in an organism or community that the file does not name (part 5 of 6)
Subsystem of iCHO2441 (HamedRst/GEM-engine), a genome-scale metabolic model of an organism or community that the file does not name. It holds 962 reactions and 202 genes.
The model file names no subsystems; reactions are grouped by the subsystem or pathway that their identifiers have in BiGG, VMH, KEGG or MetaCyc, so a group may be only a fragment of its pathway.

reaction | equation | compartment | EC | gene rule | PMID
Y+LAT2 Utilized transport | Sodium (1+) [extracellular space] + Ornithine [cytosol] + L-homoserine [extracellular space] → Sodium (1+) [cytosol] + Ornithine [extracellular space] + L-homoserine [cytosol] | several | - | 100760403 and 100689315 | -
Amino Acid-Polyamine-Organocation (APC) TCDB:2.A.3.8.15 | Ornithine [extracellular space] + L-homoserine [cytosol] → Ornithine [cytosol] + L-homoserine [extracellular space] | several | - | 100760403 and 100689315 | -
Y+LAT2 Utilized transport | Sodium (1+) [extracellular space] + L-citrulline [cytosol] + L-homoserine [extracellular space] → Sodium (1+) [cytosol] + L-citrulline [extracellular space] + L-homoserine [cytosol] | several | - | 100760403 and 100689315 | -
Amino Acid-Polyamine-Organocation (APC) TCDB:2.A.3.8.15 | L-valine [cytosol] + L-citrulline [extracellular space] → L-citrulline [cytosol] + L-valine [extracellular space] | several | - | 100760403 and 100689315 | -
Y+LAT2 Utilized transport | Sodium (1+) [extracellular space] + L-citrulline [cytosol] + L-valine [extracellular space] → Sodium (1+) [cytosol] + L-valine [cytosol] + L-citrulline [extracellular space] | several | - | 100760403 and 100689315 | -
Amino Acid-Polyamine-Organocation (APC) TCDB:2.A.3.8.15 | L-threonine [cytosol] + L-citrulline [extracellular space] → L-threonine [extracellular space] + L-citrulline [cytosol] | several | - | 100760403 and 100689315 | -
Y+LAT2 Utilized transport | Sodium (1+) [extracellular space] + L-threonine [extracellular space] + L-citrulline [cytosol] → Sodium (1+) [cytosol] + L-threonine [cytosol] + L-citrulline [extracellular space] | several | - | 100760403 and 100689315 | -
Amino Acid-Polyamine-Organocation (APC) TCDB:2.A.3.8.15 | L-citrulline [extracellular space] + L-homoserine [cytosol] → L-citrulline [cytosol] + L-homoserine [extracellular space] | several | - | 100760403 and 100689315 | -
Y+LAT2 Utilized transport | Sodium (1+) [extracellular space] + L-citrulline [cytosol] + L-isoleucine [extracellular space] → Sodium (1+) [cytosol] + L-isoleucine [cytosol] + L-citrulline [extracellular space] | several | - | 100760403 and 100689315 | -
Amino Acid-Polyamine-Organocation (APC) TCDB:2.A.3.8.15 | L-isoleucine [cytosol] + L-citrulline [extracellular space] → L-citrulline [cytosol] + L-isoleucine [extracellular space] | several | - | 100760403 and 100689315 | -
Mitochondrial Carrier (MC) TCDB:2.A.29.19.1 | H+ [cytosol] + L-lysinium(1+) [mitochondrion] + L-citrulline [cytosol] → H+ [mitochondrion] + L-lysinium(1+) [cytosol] + L-citrulline [mitochondrion] | several | - | 100758204 | -
Y+LAT2 Utilized transport | Sodium (1+) [extracellular space] + L-lysinium(1+) [cytosol] + L-proline [extracellular space] → Sodium (1+) [cytosol] + L-lysinium(1+) [extracellular space] + L-proline [cytosol] | several | - | 100760403 and 100689315 | -
Amino Acid-Polyamine-Organocation (APC) TCDB:2.A.3.8.15 | L-lysinium(1+) [extracellular space] + L-tyrosine [cytosol] → L-lysinium(1+) [cytosol] + L-tyrosine [extracellular space] | several | - | 100760403 and 100689315 | -
Y+LAT2 Utilized transport | Sodium (1+) [extracellular space] + L-lysinium(1+) [cytosol] + L-valine [extracellular space] → Sodium (1+) [cytosol] + L-lysinium(1+) [extracellular space] + L-valine [cytosol] | several | - | 100760403 and 100689315 | -
Amino Acid-Polyamine-Organocation (APC) TCDB:2.A.3.8.15 | L-leucine [cytosol] + L-lysinium(1+) [extracellular space] → L-leucine [extracellular space] + L-lysinium(1+) [cytosol] | several | - | 100760403 and 100689315 | -
Y+LAT2 Utilized transport | L-leucine [extracellular space] + Sodium (1+) [extracellular space] + L-isoleucine [cytosol] → L-leucine [cytosol] + Sodium (1+) [cytosol] + L-isoleucine [extracellular space] | several | - | 100760403 and 100689315 | -
Y+LAT2 Utilized transport | Sodium (1+) [extracellular space] + L-serine [cytosol] + L-isoleucine [extracellular space] → Sodium (1+) [cytosol] + L-serine [extracellular space] + L-isoleucine [cytosol] | several | - | 100760403 and 100689315 | -
Y+LAT2 Utilized transport | Sodium (1+) [extracellular space] + L-serine [extracellular space] + L-isoleucine [cytosol] → Sodium (1+) [cytosol] + L-serine [cytosol] + L-isoleucine [extracellular space] | several | - | 100760403 and 100689315 | -
Y+LAT2 Utilized transport | Sodium (1+) [extracellular space] + L-methionine [cytosol] + L-isoleucine [extracellular space] → Sodium (1+) [cytosol] + L-isoleucine [cytosol] + L-methionine [extracellular space] | several | - | 100760403 and 100689315 | -
Y+LAT2 Utilized transport | Sodium (1+) [extracellular space] + L-isoleucine [cytosol] + L-methionine [extracellular space] → Sodium (1+) [cytosol] + L-methionine [cytosol] + L-isoleucine [extracellular space] | several | - | 100760403 and 100689315 | -
Y+LAT2 Utilized transport | Sodium (1+) [extracellular space] + L-tryptophan [cytosol] + L-isoleucine [extracellular space] → Sodium (1+) [cytosol] + L-isoleucine [cytosol] + L-tryptophan [extracellular space] | several | - | 100760403 and 100689315 | -
Y+LAT2 Utilized transport | Sodium (1+) [extracellular space] + L-isoleucine [cytosol] + L-tryptophan [extracellular space] → Sodium (1+) [cytosol] + L-tryptophan [cytosol] + L-isoleucine [extracellular space] | several | - | 100760403 and 100689315 | -
Y+LAT2 Utilized transport | Sodium (1+) [extracellular space] + L-phenylalanine [cytosol] + L-isoleucine [extracellular space] → Sodium (1+) [cytosol] + L-phenylalanine [extracellular space] + L-isoleucine [cytosol] | several | - | 100760403 and 100689315 | -
Y+LAT2 Utilized transport | Sodium (1+) [extracellular space] + L-phenylalanine [extracellular space] + L-isoleucine [cytosol] → Sodium (1+) [cytosol] + L-phenylalanine [cytosol] + L-isoleucine [extracellular space] | several | - | 100760403 and 100689315 | -
Y+LAT2 Utilized transport | Sodium (1+) [extracellular space] + L-tyrosine [cytosol] + L-isoleucine [extracellular space] → Sodium (1+) [cytosol] + L-isoleucine [cytosol] + L-tyrosine [extracellular space] | several | - | 100760403 and 100689315 | -
Y+LAT2 Utilized transport | Sodium (1+) [extracellular space] + L-isoleucine [cytosol] + L-tyrosine [extracellular space] → Sodium (1+) [cytosol] + L-tyrosine [cytosol] + L-isoleucine [extracellular space] | several | - | 100760403 and 100689315 | -
Y+LAT2 Utilized transport | L-leucine [cytosol] + Sodium (1+) [extracellular space] + L-isoleucine [extracellular space] → L-leucine [extracellular space] + Sodium (1+) [cytosol] + L-isoleucine [cytosol] | several | - | 100760403 and 100689315 | -
Y+LAT2 Utilized transport | Sodium (1+) [extracellular space] + L-proline [extracellular space] + L-isoleucine [cytosol] → Sodium (1+) [cytosol] + L-proline [cytosol] + L-isoleucine [extracellular space] | several | - | 100760403 and 100689315 | -
Y+LAT2 Utilized transport | Sodium (1+) [extracellular space] + L-proline [cytosol] + L-isoleucine [extracellular space] → Sodium (1+) [cytosol] + L-proline [extracellular space] + L-isoleucine [cytosol] | several | - | 100760403 and 100689315 | -
Y+LAT2 Utilized transport | Sodium (1+) [extracellular space] + L-isoleucine [cytosol] + L-valine [extracellular space] → Sodium (1+) [cytosol] + L-valine [cytosol] + L-isoleucine [extracellular space] | several | - | 100760403 and 100689315 | -
Y+LAT2 Utilized transport | Sodium (1+) [extracellular space] + L-valine [cytosol] + L-isoleucine [extracellular space] → Sodium (1+) [cytosol] + L-isoleucine [cytosol] + L-valine [extracellular space] | several | - | 100760403 and 100689315 | -
Y+LAT2 Utilized transport | Sodium (1+) [extracellular space] + L-threonine [extracellular space] + L-isoleucine [cytosol] → Sodium (1+) [cytosol] + L-threonine [cytosol] + L-isoleucine [extracellular space] | several | - | 100760403 and 100689315 | -
Y+LAT2 Utilized transport | Sodium (1+) [extracellular space] + L-threonine [cytosol] + L-isoleucine [extracellular space] → Sodium (1+) [cytosol] + L-threonine [extracellular space] + L-isoleucine [cytosol] | several | - | 100760403 and 100689315 | -
Amino Acid-Polyamine-Organocation (APC) TCDB:2.A.3.8.15 | L-lysinium(1+) [extracellular space] + L-isoleucine [cytosol] → L-lysinium(1+) [cytosol] + L-isoleucine [extracellular space] | several | - | 100760403 and 100689315 | -
Y+LAT2 Utilized transport | Sodium (1+) [extracellular space] + L-lysinium(1+) [cytosol] + L-isoleucine [extracellular space] → Sodium (1+) [cytosol] + L-lysinium(1+) [extracellular space] + L-isoleucine [cytosol] | several | - | 100760403 and 100689315 | -
Amino Acid-Polyamine-Organocation (APC) TCDB:2.A.3.8.15 | L-isoleucine [cytosol] + Ornithine [extracellular space] → Ornithine [cytosol] + L-isoleucine [extracellular space] | several | - | 100760403 and 100689315 | -
Y+LAT2 Utilized transport | Sodium (1+) [extracellular space] + Ornithine [cytosol] + L-isoleucine [extracellular space] → Sodium (1+) [cytosol] + L-isoleucine [cytosol] + Ornithine [extracellular space] | several | - | 100760403 and 100689315 | -
Amino Acid-Polyamine-Organocation (APC) TCDB:2.A.3.8.15 | L-serine [cytosol] + Ornithine [extracellular space] → Ornithine [cytosol] + L-serine [extracellular space] | several | - | 100760403 and 100689315 | -
Y+LAT2 Utilized transport | Sodium (1+) [extracellular space] + Ornithine [cytosol] + L-serine [extracellular space] → Sodium (1+) [cytosol] + L-serine [cytosol] + Ornithine [extracellular space] | several | - | 100760403 and 100689315 | -
Amino Acid-Polyamine-Organocation (APC) TCDB:2.A.3.8.15 | L-methionine [cytosol] + Ornithine [extracellular space] → Ornithine [cytosol] + L-methionine [extracellular space] | several | - | 100760403 and 100689315 | -
Amino Acid-Polyamine-Organocation (APC) TCDB:2.A.3.8.1 | L-serine [extracellular space] + L-methionine [cytosol] ⇌ L-serine [cytosol] + L-methionine [extracellular space] | several | - | - | -
Amino Acid-Polyamine-Organocation (APC) TCDB:2.A.3.8.1 | L-tryptophan [cytosol] + L-methionine [extracellular space] ⇌ L-methionine [cytosol] + L-tryptophan [extracellular space] | several | - | - | -
Amino Acid-Polyamine-Organocation (APC) TCDB:2.A.3.8.1 | L-phenylalanine [cytosol] + L-methionine [extracellular space] ⇌ L-phenylalanine [extracellular space] + L-methionine [cytosol] | several | - | - | -
Amino Acid-Polyamine-Organocation (APC) TCDB:2.A.3.8.1 | L-tyrosine [cytosol] + L-methionine [extracellular space] ⇌ L-methionine [cytosol] + L-tyrosine [extracellular space] | several | - | - | -
Amino Acid-Polyamine-Organocation (APC) TCDB:2.A.3.8.1 | L-proline [cytosol] + L-methionine [extracellular space] ⇌ L-proline [extracellular space] + L-methionine [cytosol] | several | - | - | -
Amino Acid-Polyamine-Organocation (APC) TCDB:2.A.3.8.1 | L-valine [cytosol] + L-methionine [extracellular space] ⇌ L-methionine [cytosol] + L-valine [extracellular space] | several | - | - | -
Amino Acid-Polyamine-Organocation (APC) TCDB:2.A.3.8.1 | L-threonine [cytosol] + L-methionine [extracellular space] ⇌ L-threonine [extracellular space] + L-methionine [cytosol] | several | - | - | -
Y+LAT2 Utilized transport | Sodium (1+) [extracellular space] + L-serine [extracellular space] + L-methionine [cytosol] → Sodium (1+) [cytosol] + L-serine [cytosol] + L-methionine [extracellular space] | several | - | 100760403 and 100689315 | -
Y+LAT2 Utilized transport | Sodium (1+) [extracellular space] + L-serine [cytosol] + L-methionine [extracellular space] → Sodium (1+) [cytosol] + L-serine [extracellular space] + L-methionine [cytosol] | several | - | 100760403 and 100689315 | -
Y+LAT2 Utilized transport | Sodium (1+) [extracellular space] + L-methionine [cytosol] + L-tryptophan [extracellular space] → Sodium (1+) [cytosol] + L-tryptophan [cytosol] + L-methionine [extracellular space] | several | - | 100760403 and 100689315 | -
Y+LAT2 Utilized transport | Sodium (1+) [extracellular space] + L-tryptophan [cytosol] + L-methionine [extracellular space] → Sodium (1+) [cytosol] + L-methionine [cytosol] + L-tryptophan [extracellular space] | several | - | 100760403 and 100689315 | -
Y+LAT2 Utilized transport | Sodium (1+) [extracellular space] + L-phenylalanine [extracellular space] + L-methionine [cytosol] → Sodium (1+) [cytosol] + L-phenylalanine [cytosol] + L-methionine [extracellular space] | several | - | 100760403 and 100689315 | -
Y+LAT2 Utilized transport | Sodium (1+) [extracellular space] + L-phenylalanine [cytosol] + L-methionine [extracellular space] → Sodium (1+) [cytosol] + L-phenylalanine [extracellular space] + L-methionine [cytosol] | several | - | 100760403 and 100689315 | -
Y+LAT2 Utilized transport | Sodium (1+) [extracellular space] + L-methionine [cytosol] + L-tyrosine [extracellular space] → Sodium (1+) [cytosol] + L-tyrosine [cytosol] + L-methionine [extracellular space] | several | - | 100760403 and 100689315 | -
Y+LAT2 Utilized transport | Sodium (1+) [extracellular space] + L-tyrosine [cytosol] + L-methionine [extracellular space] → Sodium (1+) [cytosol] + L-methionine [cytosol] + L-tyrosine [extracellular space] | several | - | 100760403 and 100689315 | -
Y+LAT2 Utilized transport | Sodium (1+) [extracellular space] + L-proline [extracellular space] + L-methionine [cytosol] → Sodium (1+) [cytosol] + L-proline [cytosol] + L-methionine [extracellular space] | several | - | 100760403 and 100689315 | -
Y+LAT2 Utilized transport | Sodium (1+) [extracellular space] + L-proline [cytosol] + L-methionine [extracellular space] → Sodium (1+) [cytosol] + L-proline [extracellular space] + L-methionine [cytosol] | several | - | 100760403 and 100689315 | -
Y+LAT2 Utilized transport | Sodium (1+) [extracellular space] + L-methionine [cytosol] + L-valine [extracellular space] → Sodium (1+) [cytosol] + L-valine [cytosol] + L-methionine [extracellular space] | several | - | 100760403 and 100689315 | -
Y+LAT2 Utilized transport | Sodium (1+) [extracellular space] + L-valine [cytosol] + L-methionine [extracellular space] → Sodium (1+) [cytosol] + L-methionine [cytosol] + L-valine [extracellular space] | several | - | 100760403 and 100689315 | -
Y+LAT2 Utilized transport | Sodium (1+) [extracellular space] + L-threonine [extracellular space] + L-methionine [cytosol] → Sodium (1+) [cytosol] + L-threonine [cytosol] + L-methionine [extracellular space] | several | - | 100760403 and 100689315 | -
Y+LAT2 Utilized transport | Sodium (1+) [extracellular space] + L-threonine [cytosol] + L-methionine [extracellular space] → Sodium (1+) [cytosol] + L-threonine [extracellular space] + L-methionine [cytosol] | several | - | 100760403 and 100689315 | -
Amino Acid-Polyamine-Organocation (APC) TCDB:2.A.3.8.1 | L-serine [extracellular space] + L-threonine [cytosol] ⇌ L-serine [cytosol] + L-threonine [extracellular space] | several | - | - | -
Transport reaction | L-serine [cytosol] ⇌ L-serine [mitochondrion] | several | - | - | -
Amino Acid-Polyamine-Organocation (APC) TCDB:2.A.3.8.1 | L-serine [extracellular space] + L-tryptophan [cytosol] ⇌ L-serine [cytosol] + L-tryptophan [extracellular space] | several | - | - | -
Amino Acid-Polyamine-Organocation (APC) TCDB:2.A.3.8.1 | L-serine [extracellular space] + L-phenylalanine [cytosol] ⇌ L-serine [cytosol] + L-phenylalanine [extracellular space] | several | - | - | -
Amino Acid-Polyamine-Organocation (APC) TCDB:2.A.3.8.1 | L-phenylalanine [cytosol] + L-tryptophan [extracellular space] ⇌ L-phenylalanine [extracellular space] + L-tryptophan [cytosol] | several | - | - | -
Amino Acid-Polyamine-Organocation (APC) TCDB:2.A.3.8.1 | L-phenylalanine [extracellular space] + L-proline [cytosol] ⇌ L-phenylalanine [cytosol] + L-proline [extracellular space] | several | - | - | -
Y+LAT2 Utilized transport | Sodium (1+) [extracellular space] + L-serine [extracellular space] + L-phenylalanine [cytosol] → Sodium (1+) [cytosol] + L-serine [cytosol] + L-phenylalanine [extracellular space] | several | - | 100760403 and 100689315 | -
Y+LAT2 Utilized transport | Sodium (1+) [extracellular space] + L-serine [cytosol] + L-phenylalanine [extracellular space] → Sodium (1+) [cytosol] + L-serine [extracellular space] + L-phenylalanine [cytosol] | several | - | 100760403 and 100689315 | -
Y+LAT2 Utilized transport | Sodium (1+) [extracellular space] + L-phenylalanine [cytosol] + L-tryptophan [extracellular space] → Sodium (1+) [cytosol] + L-phenylalanine [extracellular space] + L-tryptophan [cytosol] | several | - | 100760403 and 100689315 | -
Y+LAT2 Utilized transport | Sodium (1+) [extracellular space] + L-phenylalanine [extracellular space] + L-tryptophan [cytosol] → Sodium (1+) [cytosol] + L-phenylalanine [cytosol] + L-tryptophan [extracellular space] | several | - | 100760403 and 100689315 | -
Y+LAT2 Utilized transport | Sodium (1+) [extracellular space] + L-phenylalanine [cytosol] + L-tyrosine [extracellular space] → Sodium (1+) [cytosol] + L-phenylalanine [extracellular space] + L-tyrosine [cytosol] | several | - | 100760403 and 100689315 | -
Y+LAT2 Utilized transport | Sodium (1+) [extracellular space] + L-phenylalanine [extracellular space] + L-tyrosine [cytosol] → Sodium (1+) [cytosol] + L-phenylalanine [cytosol] + L-tyrosine [extracellular space] | several | - | 100760403 and 100689315 | -
Y+LAT2 Utilized transport | Sodium (1+) [extracellular space] + L-phenylalanine [cytosol] + L-proline [extracellular space] → Sodium (1+) [cytosol] + L-phenylalanine [extracellular space] + L-proline [cytosol] | several | - | 100760403 and 100689315 | -
Y+LAT2 Utilized transport | Sodium (1+) [extracellular space] + L-phenylalanine [extracellular space] + L-proline [cytosol] → Sodium (1+) [cytosol] + L-phenylalanine [cytosol] + L-proline [extracellular space] | several | - | 100760403 and 100689315 | -
Y+LAT2 Utilized transport | Sodium (1+) [extracellular space] + L-phenylalanine [cytosol] + L-valine [extracellular space] → Sodium (1+) [cytosol] + L-phenylalanine [extracellular space] + L-valine [cytosol] | several | - | 100760403 and 100689315 | -
Y+LAT2 Utilized transport | Sodium (1+) [extracellular space] + L-phenylalanine [extracellular space] + L-valine [cytosol] → Sodium (1+) [cytosol] + L-phenylalanine [cytosol] + L-valine [extracellular space] | several | - | 100760403 and 100689315 | -
Y+LAT2 Utilized transport | Sodium (1+) [extracellular space] + L-threonine [extracellular space] + L-phenylalanine [cytosol] → Sodium (1+) [cytosol] + L-threonine [cytosol] + L-phenylalanine [extracellular space] | several | - | 100760403 and 100689315 | -
Y+LAT2 Utilized transport | Sodium (1+) [extracellular space] + L-threonine [cytosol] + L-phenylalanine [extracellular space] → Sodium (1+) [cytosol] + L-threonine [extracellular space] + L-phenylalanine [cytosol] | several | - | 100760403 and 100689315 | -
Amino Acid-Polyamine-Organocation (APC) TCDB:2.A.3.8.15 | L-phenylalanine [cytosol] + Ornithine [extracellular space] → Ornithine [cytosol] + L-phenylalanine [extracellular space] | several | - | 100760403 and 100689315 | -
Y+LAT2 Utilized transport | Sodium (1+) [extracellular space] + Ornithine [cytosol] + L-methionine [extracellular space] → Sodium (1+) [cytosol] + L-methionine [cytosol] + Ornithine [extracellular space] | several | - | 100760403 and 100689315 | -
Amino Acid-Polyamine-Organocation (APC) TCDB:2.A.3.8.15 | L-tryptophan [cytosol] + Ornithine [extracellular space] → Ornithine [cytosol] + L-tryptophan [extracellular space] | several | - | 100760403 and 100689315 | -
Y+LAT2 Utilized transport | Sodium (1+) [extracellular space] + Ornithine [cytosol] + L-tryptophan [extracellular space] → Sodium (1+) [cytosol] + L-tryptophan [cytosol] + Ornithine [extracellular space] | several | - | 100760403 and 100689315 | -
Amino Acid-Polyamine-Organocation (APC) TCDB:2.A.3.8.15 | L-tyrosine [cytosol] + Ornithine [extracellular space] → Ornithine [cytosol] + L-tyrosine [extracellular space] | several | - | 100760403 and 100689315 | -
Y+LAT2 Utilized transport | Sodium (1+) [extracellular space] + Ornithine [cytosol] + L-phenylalanine [extracellular space] → Sodium (1+) [cytosol] + L-phenylalanine [cytosol] + Ornithine [extracellular space] | several | - | 100760403 and 100689315 | -
Amino Acid-Polyamine-Organocation (APC) TCDB:2.A.3.8.15 | L-proline [cytosol] + Ornithine [extracellular space] → Ornithine [cytosol] + L-proline [extracellular space] | several | - | 100760403 and 100689315 | -
Y+LAT2 Utilized transport | Sodium (1+) [extracellular space] + Ornithine [cytosol] + L-tyrosine [extracellular space] → Sodium (1+) [cytosol] + L-tyrosine [cytosol] + Ornithine [extracellular space] | several | - | 100760403 and 100689315 | -
Amino Acid-Polyamine-Organocation (APC) TCDB:2.A.3.8.15 | L-valine [cytosol] + Ornithine [extracellular space] → Ornithine [cytosol] + L-valine [extracellular space] | several | - | 100760403 and 100689315 | -
Y+LAT2 Utilized transport | L-leucine [extracellular space] + Sodium (1+) [extracellular space] + Ornithine [cytosol] → L-leucine [cytosol] + Sodium (1+) [cytosol] + Ornithine [extracellular space] | several | - | 100760403 and 100689315 | -
Amino Acid-Polyamine-Organocation (APC) TCDB:2.A.3.8.15 | L-threonine [cytosol] + Ornithine [extracellular space] → Ornithine [cytosol] + L-threonine [extracellular space] | several | - | 100760403 and 100689315 | -
Y+LAT2 Utilized transport | Sodium (1+) [extracellular space] + Ornithine [cytosol] + L-proline [extracellular space] → Sodium (1+) [cytosol] + L-proline [cytosol] + Ornithine [extracellular space] | several | - | 100760403 and 100689315 | -
ornithine transport via y+ transporter (CAT-4) | Ornithine [extracellular space] ⇌ Ornithine [cytosol] | several | - | 100757506 | -
Y+LAT2 Utilized transport | Sodium (1+) [extracellular space] + Ornithine [cytosol] + L-valine [extracellular space] → Sodium (1+) [cytosol] + L-valine [cytosol] + Ornithine [extracellular space] | several | - | 100760403 and 100689315 | -
Amino Acid-Polyamine-Organocation (APC) TCDB:2.A.3.8.1 | L-serine [extracellular space] + L-valine [cytosol] ⇌ L-serine [cytosol] + L-valine [extracellular space] | several | - | - | -
Amino Acid-Polyamine-Organocation (APC) TCDB:2.A.3.8.1 | L-serine [extracellular space] + L-tyrosine [cytosol] ⇌ L-serine [cytosol] + L-tyrosine [extracellular space] | several | - | - | -
Amino Acid-Polyamine-Organocation (APC) TCDB:2.A.3.8.1 | L-serine [extracellular space] + L-proline [cytosol] ⇌ L-serine [cytosol] + L-proline [extracellular space] | several | - | - | -
Amino Acid-Polyamine-Organocation (APC) TCDB:2.A.3.8.1 | L-proline [cytosol] + L-tryptophan [extracellular space] ⇌ L-proline [extracellular space] + L-tryptophan [cytosol] | several | - | - | -
Amino Acid-Polyamine-Organocation (APC) TCDB:2.A.3.8.1 | L-proline [cytosol] + L-tyrosine [extracellular space] ⇌ L-proline [extracellular space] + L-tyrosine [cytosol] | several | - | - | -
Amino Acid-Polyamine-Organocation (APC) TCDB:2.A.3.8.1 | L-proline [extracellular space] + L-valine [cytosol] ⇌ L-proline [cytosol] + L-valine [extracellular space] | several | - | 100768667 and 100689315 | -
Proline/glutamine carrier, mitochondrial | L-glutamate(1-) [mitochondrion] + L-proline [cytosol] ⇌ L-glutamate(1-) [cytosol] + L-proline [mitochondrion] | several | - | - | -
Amino Acid-Polyamine-Organocation (APC) TCDB:2.A.3.8.1 | L-threonine [cytosol] + L-proline [extracellular space] ⇌ L-threonine [extracellular space] + L-proline [cytosol] | several | - | 100768667 and 100689315 | -
Y+LAT2 Utilized transport | Sodium (1+) [extracellular space] + L-serine [extracellular space] + L-proline [cytosol] → Sodium (1+) [cytosol] + L-serine [cytosol] + L-proline [extracellular space] | several | - | 100760403 and 100689315 | -
Y+LAT2 Utilized transport | Sodium (1+) [extracellular space] + L-serine [cytosol] + L-proline [extracellular space] → Sodium (1+) [cytosol] + L-serine [extracellular space] + L-proline [cytosol] | several | - | 100760403 and 100689315 | -
Y+LAT2 Utilized transport | Sodium (1+) [extracellular space] + L-proline [cytosol] + L-tryptophan [extracellular space] → Sodium (1+) [cytosol] + L-proline [extracellular space] + L-tryptophan [cytosol] | several | - | 100760403 and 100689315 | -
Y+LAT2 Utilized transport | Sodium (1+) [extracellular space] + L-proline [extracellular space] + L-tryptophan [cytosol] → Sodium (1+) [cytosol] + L-proline [cytosol] + L-tryptophan [extracellular space] | several | - | 100760403 and 100689315 | -
Y+LAT2 Utilized transport | Sodium (1+) [extracellular space] + L-proline [cytosol] + L-tyrosine [extracellular space] → Sodium (1+) [cytosol] + L-proline [extracellular space] + L-tyrosine [cytosol] | several | - | 100760403 and 100689315 | -
Y+LAT2 Utilized transport | Sodium (1+) [extracellular space] + L-proline [extracellular space] + L-tyrosine [cytosol] → Sodium (1+) [cytosol] + L-proline [cytosol] + L-tyrosine [extracellular space] | several | - | 100760403 and 100689315 | -
Y+LAT2 Utilized transport | Sodium (1+) [extracellular space] + L-proline [cytosol] + L-valine [extracellular space] → Sodium (1+) [cytosol] + L-proline [extracellular space] + L-valine [cytosol] | several | - | 100760403 and 100689315 | -
Y+LAT2 Utilized transport | Sodium (1+) [extracellular space] + L-proline [extracellular space] + L-valine [cytosol] → Sodium (1+) [cytosol] + L-proline [cytosol] + L-valine [extracellular space] | several | - | 100760403 and 100689315 | -
Y+LAT2 Utilized transport | Sodium (1+) [extracellular space] + L-threonine [extracellular space] + L-proline [cytosol] → Sodium (1+) [cytosol] + L-threonine [cytosol] + L-proline [extracellular space] | several | - | 100760403 and 100689315 | -
Y+LAT2 Utilized transport | Sodium (1+) [extracellular space] + L-threonine [cytosol] + L-proline [extracellular space] → Sodium (1+) [cytosol] + L-threonine [extracellular space] + L-proline [cytosol] | several | - | 100760403 and 100689315 | -
Amino Acid-Polyamine-Organocation (APC) TCDB:2.A.3.8.15 | L-lysinium(1+) [extracellular space] + L-proline [cytosol] → L-lysinium(1+) [cytosol] + L-proline [extracellular space] | several | - | 100760403 and 100689315 | -
Y+LAT2 Utilized transport | Sodium (1+) [extracellular space] + L-threonine [extracellular space] + L-lysinium(1+) [cytosol] → Sodium (1+) [cytosol] + L-threonine [cytosol] + L-lysinium(1+) [extracellular space] | several | - | 100760403 and 100689315 | -
Amino Acid-Polyamine-Organocation (APC) TCDB:2.A.3.8.15 | L-lysinium(1+) [extracellular space] + L-valine [cytosol] → L-lysinium(1+) [cytosol] + L-valine [extracellular space] | several | - | 100760403 and 100689315 | -
Mitochondrial Carrier (MC) TCDB:2.A.29.19.1 | H+ [cytosol] + L-lysinium(1+) [cytosol] + Ornithine [mitochondrion] → H+ [mitochondrion] + Ornithine [cytosol] + L-lysinium(1+) [mitochondrion] | several | - | 100758204 | -
Mitochondrial Carrier (MC) TCDB:2.A.29.19.1 | H+ [cytosol] + Ornithine [cytosol] + L-lysinium(1+) [mitochondrion] → H+ [mitochondrion] + L-lysinium(1+) [cytosol] + Ornithine [mitochondrion] | several | - | 100758204 | -
L-lysine transport via y+ transporter (CAT-4) | L-lysinium(1+) [extracellular space] ⇌ L-lysinium(1+) [cytosol] | several | - | 100757506 | -
Mitochondrial Carrier (MC) TCDB:2.A.29.19.1 | H+ [cytosol] + Ornithine [mitochondrion] + L-histidine [cytosol] → H+ [mitochondrion] + Ornithine [cytosol] + L-histidine [mitochondrion] | several | - | 100758204 | -
Mitochondrial Carrier (MC) TCDB:2.A.29.19.1 | H+ [cytosol] + Ornithine [cytosol] + L-histidine [mitochondrion] → H+ [mitochondrion] + Ornithine [mitochondrion] + L-histidine [cytosol] | several | - | 100758204 | -
Mitochondrial Carrier (MC) TCDB:2.A.29.19.1 | H+ [cytosol] + L-lysinium(1+) [mitochondrion] + L-histidine [cytosol] → H+ [mitochondrion] + L-lysinium(1+) [cytosol] + L-histidine [mitochondrion] | several | - | 100758204 | -
Mitochondrial Carrier (MC) TCDB:2.A.29.19.1 | H+ [cytosol] + L-citrulline [cytosol] + L-histidine [mitochondrion] → H+ [mitochondrion] + L-histidine [cytosol] + L-citrulline [mitochondrion] | several | - | 100758204 | -
Mitochondrial Carrier (MC) TCDB:2.A.29.19.1 | H+ [cytosol] + L-histidine [mitochondrion] → H+ [mitochondrion] + L-histidine [cytosol] | several | - | - | -
Y+LAT2 Utilized transport | Sodium (1+) [extracellular space] + Ornithine [cytosol] + L-threonine [extracellular space] → Sodium (1+) [cytosol] + L-threonine [cytosol] + Ornithine [extracellular space] | several | - | 100760403 and 100689315 | -
Transport reaction | L-threonine [cytosol] → L-threonine [mitochondrion] | several | - | - | -
Amino Acid-Polyamine-Organocation (APC) TCDB:2.A.3.8.1 | L-threonine [cytosol] + L-tryptophan [extracellular space] ⇌ L-threonine [extracellular space] + L-tryptophan [cytosol] | several | - | - | -
Amino Acid-Polyamine-Organocation (APC) TCDB:2.A.3.8.1 | L-threonine [cytosol] + L-tyrosine [extracellular space] ⇌ L-threonine [extracellular space] + L-tyrosine [cytosol] | several | - | - | -
Amino Acid-Polyamine-Organocation (APC) TCDB:2.A.3.8.1 | L-threonine [cytosol] + L-valine [extracellular space] ⇌ L-threonine [extracellular space] + L-valine [cytosol] | several | - | 100768667 and 100689315 | -
Y+LAT2 Utilized transport | Sodium (1+) [extracellular space] + L-threonine [extracellular space] + L-tryptophan [cytosol] → Sodium (1+) [cytosol] + L-threonine [cytosol] + L-tryptophan [extracellular space] | several | - | 100760403 and 100689315 | -
Y+LAT2 Utilized transport | Sodium (1+) [extracellular space] + L-threonine [cytosol] + L-tryptophan [extracellular space] → Sodium (1+) [cytosol] + L-threonine [extracellular space] + L-tryptophan [cytosol] | several | - | 100760403 and 100689315 | -
Y+LAT2 Utilized transport | Sodium (1+) [extracellular space] + L-threonine [extracellular space] + L-tyrosine [cytosol] → Sodium (1+) [cytosol] + L-threonine [cytosol] + L-tyrosine [extracellular space] | several | - | 100760403 and 100689315 | -
Y+LAT2 Utilized transport | Sodium (1+) [extracellular space] + L-threonine [cytosol] + L-tyrosine [extracellular space] → Sodium (1+) [cytosol] + L-threonine [extracellular space] + L-tyrosine [cytosol] | several | - | 100760403 and 100689315 | -
Y+LAT2 Utilized transport | Sodium (1+) [extracellular space] + L-threonine [extracellular space] + L-valine [cytosol] → Sodium (1+) [cytosol] + L-threonine [cytosol] + L-valine [extracellular space] | several | - | 100760403 and 100689315 | -
Y+LAT2 Utilized transport | Sodium (1+) [extracellular space] + L-threonine [cytosol] + L-valine [extracellular space] → Sodium (1+) [cytosol] + L-threonine [extracellular space] + L-valine [cytosol] | several | - | 100760403 and 100689315 | -
Major Facilitator(MFS) TCDB:2.A.1.44.1 | L-threonine [extracellular space] ⇌ L-threonine [cytosol] | several | - | 100757617 | -
Amino Acid-Polyamine-Organocation (APC) TCDB:2.A.3.8.15 | L-threonine [cytosol] + L-lysinium(1+) [extracellular space] → L-threonine [extracellular space] + L-lysinium(1+) [cytosol] | several | - | 100760403 and 100689315 | -
Amino Acid-Polyamine-Organocation (APC) TCDB:2.A.3.8.1 | L-valine [cytosol] + L-tryptophan [extracellular space] ⇌ L-tryptophan [cytosol] + L-valine [extracellular space] | several | - | - | -
Amino Acid-Polyamine-Organocation (APC) TCDB:2.A.3.8.1 | L-tyrosine [cytosol] + L-tryptophan [extracellular space] ⇌ L-tryptophan [cytosol] + L-tyrosine [extracellular space] | several | - | - | -
Y+LAT2 Utilized transport | Sodium (1+) [extracellular space] + L-serine [extracellular space] + L-tryptophan [cytosol] → Sodium (1+) [cytosol] + L-serine [cytosol] + L-tryptophan [extracellular space] | several | - | 100760403 and 100689315 | -
Y+LAT2 Utilized transport | Sodium (1+) [extracellular space] + L-serine [cytosol] + L-tryptophan [extracellular space] → Sodium (1+) [cytosol] + L-serine [extracellular space] + L-tryptophan [cytosol] | several | - | 100760403 and 100689315 | -
Y+LAT2 Utilized transport | Sodium (1+) [extracellular space] + L-serine [extracellular space] + L-tyrosine [cytosol] → Sodium (1+) [cytosol] + L-serine [cytosol] + L-tyrosine [extracellular space] | several | - | 100760403 and 100689315 | -
Y+LAT2 Utilized transport | Sodium (1+) [extracellular space] + L-serine [cytosol] + L-tyrosine [extracellular space] → Sodium (1+) [cytosol] + L-serine [extracellular space] + L-tyrosine [cytosol] | several | - | 100760403 and 100689315 | -
Y+LAT2 Utilized transport | Sodium (1+) [extracellular space] + L-serine [extracellular space] + L-valine [cytosol] → Sodium (1+) [cytosol] + L-serine [cytosol] + L-valine [extracellular space] | several | - | 100760403 and 100689315 | -
Y+LAT2 Utilized transport | Sodium (1+) [extracellular space] + L-serine [cytosol] + L-valine [extracellular space] → Sodium (1+) [cytosol] + L-serine [extracellular space] + L-valine [cytosol] | several | - | 100760403 and 100689315 | -